Fatty acid biosynthesis in Streptococcus sanguinis (strain SK36)
Subsystem of Path2Models BMID000000140226, a genome-scale metabolic model of Streptococcus sanguinis (strain SK36). It holds 47 reactions and 13 genes.
The model assigns no subsystems; reactions are grouped by the KEGG pathway of their KEGG reaction, so a group may be only a fragment of its pathway. Arrows are two-way because the pipeline did not curate directions.

- H(+) + NADH(2-) + trans-Hexadec-2-enoyl-[acp] ⇌ NAD(+) + palmitoyl-[acyl-carrier protein] in the intracellular. Hexadecanoyl-[acyl-carrier protein]:malonyl-CoA C-acyltransferase(decarboxylating, oxoacyl- and enoyl-reducing) (EC 1.3.1.9, 2.3.1.86), encoded by SSA_1938.
- CO(2) + 3-Oxostearoyl-[acp] + holo-[acyl-carrier protein] ⇌ carboxyacetyl-[acyl-carrier protein] + palmitoyl-[acyl-carrier protein] in the intracellular. R07762 (EC 2.3.1.179, 2.3.1.199, 2.3.1.41), encoded by SSA_1935.
- H2O + palmitoyl-[acyl-carrier protein] ⇌ H(+) + palmitate + holo-[acyl-carrier protein] in the intracellular. Oleoyl-[acyl-carrier protein] hydrolase (EC 2.3.1.85, 3.1.2.14), encoded by SSA_1076.
- stearate + holo-[acyl-carrier protein] ⇌ Octadecanoyl-[acyl-carrier protein] + H2O in the intracellular. R08163 (EC 3.1.2.14), encoded by SSA_1076.
- H(+) + NADH(2-) + (2E)-Octadecenoyl-[acp] ⇌ Octadecanoyl-[acyl-carrier protein] + NAD(+) in the intracellular. R07765 (EC 1.3.1.93), encoded by SSA_1938.
- H(+) + NADH(2-) + trans-Tetradec-2-enoyl-[acp] ⇌ myristoyl-[acyl-carrier protein] + NAD(+) in the intracellular. Tetradecanoyl-[acyl-carrier protein]:malonyl-CoA C-acyltransferase(decarboxylating, oxoacyl- and enoyl-reducing) (EC 1.3.1.9, 2.3.1.86), encoded by SSA_1938.
- H2O + myristoyl-[acyl-carrier protein] ⇌ H(+) + myristate + holo-[acyl-carrier protein] in the intracellular. R08159 (EC 3.1.2.14), encoded by SSA_1076.
- oleate + holo-[acyl-carrier protein] ⇌ Oleoyl-[acyl-carrier protein] + H2O in the intracellular. Oleoyl-[acyl-carrier-protein] hydrolase (EC 3.1.2.14), encoded by SSA_1076.
- H2O + a dodecanoyl-[acp] ⇌ H(+) + laurate + holo-[acyl-carrier protein] in the intracellular. Dodecanoyl-[acyl-carrier-protein] hydrolase (EC 3.1.2.14, 3.1.2.21), encoded by SSA_1076.
- CoA + acetyl-[acyl-carrier protein] ⇌ acetyl-CoA(4-) + holo-[acyl-carrier protein] in the intracellular. acetyl-CoA:[acyl-carrier-protein] S-acetyltransferase (EC 2.3.1.179, 2.3.1.180, 2.3.1.38, 2.3.1.41, 2.3.1.85, 2.3.1.86), encoded by SSA_1940 or SSA_2346.
- acetyl-[acyl-carrier protein] + carboxyacetyl-[acyl-carrier protein] ⇌ acetoacetyl-[acyl-carrier protein] + CO(2) + holo-[acyl-carrier protein] in the intracellular. Acyl-[acyl-carrier-protein]:malonyl-[acyl-carrier-protein] C-acyltransferase (decarboxylating) (EC 2.3.1.179, 2.3.1.180, 2.3.1.41, 2.3.1.85, 2.3.1.86), encoded by SSA_1940 or SSA_2346 or SSA_1935.
- CO(2) + 3-oxopalmitoyl-[acyl-carrier protein] + holo-[acyl-carrier protein] ⇌ carboxyacetyl-[acyl-carrier protein] + myristoyl-[acyl-carrier protein] in the intracellular. Tetradecanoyl-[acyl-carrier protein]:malonyl-[acyl-carrier-protein] C-acyltransferase (decarboxylating) (EC 2.3.1.179, 2.3.1.180, 2.3.1.41, 2.3.1.85, 2.3.1.86), encoded by SSA_1935.
- CO(2) + 3-Oxotetradecanoyl-[acp] + holo-[acyl-carrier protein] ⇌ carboxyacetyl-[acyl-carrier protein] + a dodecanoyl-[acp] in the intracellular. dodecanoyl-[acyl-carrier-protein]:malonyl-[acyl-carrier-protein] C-acyltransferase (decarboxylating) (EC 2.3.1.179, 2.3.1.180, 2.3.1.41, 2.3.1.85, 2.3.1.86), encoded by SSA_1935.
- H(+) + NADH(2-) + trans-Dodec-2-enoyl-[acp] ⇌ a dodecanoyl-[acp] + NAD(+) in the intracellular. Dodecanoyl-[acyl-carrier protein]:malonyl-CoA C-acyltransferase(decarboxylating, oxoacyl- and enoyl-reducing) (EC 1.3.1.9, 2.3.1.86), encoded by SSA_1938.
- H(+) + trans-Dodec-2-enoyl-[acp] + NADPH ⇌ NADP(+) + a dodecanoyl-[acp] in the intracellular. Dodecanoyl-[acyl-carrier protein]: malonyl-CoA C-acyltransferase(decarboxylating, oxoacyl- and enoyl-reducing and thioester-hydrolysing) (EC 1.3.1.10, 2.3.1.85), encoded by SSA_1938.
- H(+) + 3-Oxostearoyl-[acp] + NADPH ⇌ 3-Hydroxyoctadecanoyl-[acp] + NADP(+) in the intracellular. R07763 (EC 1.1.1.100), encoded by SSA_1650 or SSA_1936.
- H2O + (2E)-Octadecenoyl-[acp] ⇌ 3-Hydroxyoctadecanoyl-[acp] in the intracellular. R07764 (EC 4.2.1.134), encoded by SSA_1933.
- H(+) + 3-oxopalmitoyl-[acyl-carrier protein] + NADPH ⇌ (3R)-3-Hydroxypalmitoyl-[acyl-carrier protein] + NADP(+) in the intracellular. (3R)-3-Hydroxypalmitoyl-[acyl-carrier-protein]:NADP+ oxidoreductase (EC 1.1.1.100, 2.3.1.85, 2.3.1.86), encoded by SSA_1650 or SSA_1936.
- H2O + trans-Hexadec-2-enoyl-[acp] ⇌ (3R)-3-Hydroxypalmitoyl-[acyl-carrier protein] in the intracellular. (3R)-3-Hydroxypalmitoyl-[acyl-carrier-protein] hydro-lyase (EC 2.3.1.85, 2.3.1.86, 4.2.1.59, 4.2.1.61), encoded by SSA_1933.
- H(+) + 3-Oxotetradecanoyl-[acp] + NADPH ⇌ (3R)-3-Hydroxytetradecanoyl-[acyl-carrier protein] + NADP(+) in the intracellular. (3R)-3-Hydroxytetradecanoyl-[acyl-carrier-protein]:NADP+ oxidoreductase (EC 1.1.1.100, 2.3.1.85, 2.3.1.86), encoded by SSA_1650 or SSA_1936.
- H2O + trans-Tetradec-2-enoyl-[acp] ⇌ (3R)-3-Hydroxytetradecanoyl-[acyl-carrier protein] in the intracellular. (3R)-3-Hydroxypalmitoyl-[acyl-carrier-protein] hydro-lyase (EC 2.3.1.85, 2.3.1.86, 4.2.1.59, 4.2.1.61), encoded by SSA_1933.
- H(+) + 3-Oxododecanoyl-[acp] + NADPH ⇌ (R)-3-Hydroxydodecanoyl-[acp] + NADP(+) in the intracellular. (3R)-3-Hydroxydodecanoyl-[acyl-carrier-protein]:NADP+ oxidoreductase (EC 1.1.1.100, 2.3.1.85, 2.3.1.86), encoded by SSA_1650 or SSA_1936.
- H2O + trans-Dodec-2-enoyl-[acp] ⇌ (R)-3-Hydroxydodecanoyl-[acp] in the intracellular. (3R)-3-Hydroxybutanoyl-[acyl-carrier-protein] hydro-lyase (EC 2.3.1.85, 2.3.1.86, 4.2.1.58, 4.2.1.59, 4.2.1.60, 4.2.1.61), encoded by SSA_1933.
- H(+) + 3-Oxodecanoyl-[acp] + NADPH ⇌ (3R)-3-Hydroxydecanoyl-[acyl-carrier protein] + NADP(+) in the intracellular. (3R)-3-Hydroxydecanoyl-[acyl-carrier-protein]:NADP+ oxidoreductase (EC 1.1.1.100, 2.3.1.85, 2.3.1.86), encoded by SSA_1650 or SSA_1936.
- H2O + trans-Dec-2-enoyl-[acp] ⇌ (3R)-3-Hydroxydecanoyl-[acyl-carrier protein] in the intracellular. (3R)-3-Hydroxybutanoyl-[acyl-carrier-protein] hydro-lyase (EC 2.3.1.85, 2.3.1.86, 4.2.1.58, 4.2.1.59, 4.2.1.60, 4.2.1.61), encoded by SSA_1933.
- H(+) + 3-Oxooctanoyl-[acp] + NADPH ⇌ (3R)-3-Hydroxyoctanoyl-[acyl-carrier protein] + NADP(+) in the intracellular. (3R)-3-Hydroxyoctanoyl-[acyl-carrier-protein]:NADP+ oxidoreductase (EC 1.1.1.100, 2.3.1.85, 2.3.1.86), encoded by SSA_1650 or SSA_1936.
- H2O + trans-Oct-2-enoyl-[acp] ⇌ (3R)-3-Hydroxyoctanoyl-[acyl-carrier protein] in the intracellular. (3R)-3-Hydroxybutanoyl-[acyl-carrier-protein] hydro-lyase (EC 2.3.1.85, 2.3.1.86, 4.2.1.58, 4.2.1.59, 4.2.1.61), encoded by SSA_1933.
- H(+) + 3-Oxohexanoyl-[acp] + NADPH ⇌ (R)-3-Hydroxyhexanoyl-[acp] + NADP(+) in the intracellular. (3R)-3-Hydroxyhexanoyl-[acyl-carrier-protein]:NADP+ oxidoreductase (EC 1.1.1.100, 2.3.1.85, 2.3.1.86), encoded by SSA_1650 or SSA_1936.
- H2O + trans-Hex-2-enoyl-[acp] ⇌ (R)-3-Hydroxyhexanoyl-[acp] in the intracellular. (3R)-3-Hydroxybutanoyl-[acyl-carrier-protein] hydro-lyase (EC 2.3.1.85, 2.3.1.86, 4.2.1.58, 4.2.1.59), encoded by SSA_1933.
- H(+) + acetoacetyl-[acyl-carrier protein] + NADPH ⇌ NADP(+) + (3R)-3-Hydroxybutanoyl-[acyl-carrier protein] in the intracellular. (3R)-3-Hydroxybutanoyl-[acyl-carrier protein]:NADP+ oxidoreductase (EC 1.1.1.100, 2.3.1.85, 2.3.1.86), encoded by SSA_1650 or SSA_1936.
- H2O + But-2-enoyl-[acyl-carrier protein] ⇌ (3R)-3-Hydroxybutanoyl-[acyl-carrier protein] in the intracellular. (3R)-3-Hydroxybutanoyl-[acyl-carrier-protein] hydro-lyase (EC 4.2.1.58, 4.2.1.59), encoded by SSA_1933.
- H(+) + trans-Hexadec-2-enoyl-[acp] + NADPH ⇌ NADP(+) + palmitoyl-[acyl-carrier protein] in the intracellular. Hexadecanoyl-[acyl-carrier protein:malonyl-CoA C-acyltransferase(decarboxylating, oxoacyl- and enoyl-reducing and thioester-hydrolysing) (EC 1.3.1.10, 2.3.1.85), encoded by SSA_1938.
- H(+) + trans-Tetradec-2-enoyl-[acp] + NADPH ⇌ NADP(+) + myristoyl-[acyl-carrier protein] in the intracellular. Tetradecanoyl-[acyl-carrier protein]:malonyl-CoA C-acyltransferase(decarboxylating, oxoacyl- and enoyl-reducing and thioester-hydrolysing) (EC 1.3.1.10, 2.3.1.85), encoded by SSA_1938.
- H(+) + trans-Dec-2-enoyl-[acp] + NADPH ⇌ decanoyl-[acyl-carrier protein] + NADP(+) in the intracellular. Decanoyl-[acyl-carrier protein]:malonyl-CoA C-acyltransferase(decarboxylating, oxoacyl- and enoyl-reducing and thioester-hydrolysing) (EC 1.3.1.10, 2.3.1.85), encoded by SSA_1938.
- H(+) + NADH(2-) + trans-Dec-2-enoyl-[acp] ⇌ decanoyl-[acyl-carrier protein] + NAD(+) in the intracellular. Decanoyl-[acyl-carrier protein]:malonyl-CoA C-acyltransferase(decarboxylating, oxoacyl- and enoyl-reducing) (EC 1.3.1.9, 2.3.1.86), encoded by SSA_1938.
- CO(2) + 3-Oxododecanoyl-[acp] + holo-[acyl-carrier protein] ⇌ decanoyl-[acyl-carrier protein] + carboxyacetyl-[acyl-carrier protein] in the intracellular. Decanoyl-[acyl-carrier protein]:malonyl-[acyl-carrier-protein] C-acyltransferase (decarboxylating) (EC 2.3.1.179, 2.3.1.180, 2.3.1.41, 2.3.1.85, 2.3.1.86), encoded by SSA_1935.
- CO(2) + 3-Oxodecanoyl-[acp] + holo-[acyl-carrier protein] ⇌ carboxyacetyl-[acyl-carrier protein] + octanoyl-[acyl-carrier protein] in the intracellular. Octanoyl-[acyl-carrier protein]:malonyl-[acyl-carrier-protein] C-acyltransferase (decarboxylating) (EC 2.3.1.179, 2.3.1.180, 2.3.1.41, 2.3.1.85, 2.3.1.86), encoded by SSA_1935.
- CO(2) + 3-Oxooctanoyl-[acp] + holo-[acyl-carrier protein] ⇌ carboxyacetyl-[acyl-carrier protein] + Hexanoyl-[acp] in the intracellular. hexanoyl-[acyl-carrier protein]:malonyl-[acyl-carrier-protein] C-acyltransferase (decarboxylating) (EC 2.3.1.179, 2.3.1.180, 2.3.1.41, 2.3.1.85, 2.3.1.86), encoded by SSA_1935.
- H(+) + NADH(2-) + trans-Hex-2-enoyl-[acp] ⇌ Hexanoyl-[acp] + NAD(+) in the intracellular. Hexanoyl-[acyl-carrier protein]:malonyl-CoA C-acyltransferase(decarboxylating, oxoacyl- and enoyl-reducing) (EC 1.3.1.9, 2.3.1.86), encoded by SSA_1938.
- H(+) + trans-Hex-2-enoyl-[acp] + NADPH ⇌ Hexanoyl-[acp] + NADP(+) in the intracellular. Hexanoyl-[acyl-carrier protein]:oxoacyl- and enoyl-reducing and thioester-hydrolysing) (EC 1.3.1.10, 2.3.1.85), encoded by SSA_1938.
- H(+) + trans-Oct-2-enoyl-[acp] + NADPH ⇌ NADP(+) + octanoyl-[acyl-carrier protein] in the intracellular. Octanoyl-[acyl-carrier protein]:malonyl-CoA C-acyltransferase(decarboxylating, oxoacyl- and enoyl-reducing and thioester-hydrolysing) (EC 1.3.1.10, 2.3.1.85), encoded by SSA_1938.
- H(+) + But-2-enoyl-[acyl-carrier protein] + NADPH ⇌ Butyryl-[acp] + NADP(+) in the intracellular. Butyryl-[acyl-carrier protein]:malonyl-CoA C-acyltransferase(decarboxylating, oxoacyl- and enoyl-reducing and thioester-hydrolysing) (EC 1.3.1.10), encoded by SSA_1938.
- H(+) + NADH(2-) + But-2-enoyl-[acyl-carrier protein] ⇌ Butyryl-[acp] + NAD(+) in the intracellular. Butyryl-[acyl-carrier protein]:malonyl-CoA C-acyltransferase(decarboxylating, oxoacyl- and enoyl-reducing) (EC 1.3.1.9, 2.3.1.86), encoded by SSA_1938.
- CO(2) + 3-Oxohexanoyl-[acp] + holo-[acyl-carrier protein] ⇌ carboxyacetyl-[acyl-carrier protein] + Butyryl-[acp] in the intracellular. butyryl-[acyl-carrier protein]:malonyl-[acyl-carrier-protein] C-acyltransferase (decarboxylating) (EC 2.3.1.179, 2.3.1.180, 2.3.1.41, 2.3.1.85, 2.3.1.86), encoded by SSA_1935.
- CoA + carboxyacetyl-[acyl-carrier protein] ⇌ malonyl-CoA(5-) + holo-[acyl-carrier protein] in the intracellular. Malonyl-CoA:[acyl-carrier-protein] S-malonyltransferase (EC 2.3.1.0, 2.3.1.39, 2.3.1.85, 2.3.1.86), encoded by SSA_1937.
- H(+) + malonyl-CoA(5-) + ADP + phosphate ⇌ acetyl-CoA(4-) + ATP + bicarbonate in the intracellular. Acetyl-CoA:carbon-dioxide ligase (ADP-forming) (EC 6.4.1.2), encoded by SSA_1930 or SSA_1931 or SSA_1932 or SSA_1934.
- H(+) + NADH(2-) + trans-Oct-2-enoyl-[acp] ⇌ NAD(+) + octanoyl-[acyl-carrier protein] in the intracellular. Octanoyl-[acyl-carrier protein]:malonyl-CoA C-acyltransferase(decarboxylating, oxoacyl- and enoyl-reducing) (EC 1.3.1.9, 2.3.1.86), encoded by SSA_1938.

Genes: SSA_1938, SSA_1933, SSA_1935, SSA_1650, SSA_1936, SSA_1076, SSA_1940, SSA_2346, SSA_1937, SSA_1930, SSA_1931, SSA_1932, SSA_1934